sma_target_model_sco (kaist-sbml/gem): Butanoate Metabolism
Organism: an organism or community that the file does not name
3 reactions and 11 genes.

1. (R)-3-Hydroxybutanoate:NAD+ oxidoreductase, EC 1.1.1.30
   Nicotinamide adenine dinucleotide + (R)-3-Hydroxybutanoate <-> Acetoacetate + H+ + Nicotinamide adenine dinucleotide - reduced  (cytoplasm)
   Genes: SAP1_RS07595

2. Acetoacetyl-CoA:acetate CoA-transferase
   Coenzyme A + Acetoacetate + ATP -> AMP + Acetoacetyl-CoA + Diphosphate  (cytoplasm)
   Genes: SAP1_RS23835 or SAP1_RS03320 or SAP1_RS35895

3. isobutyryl-CoA mutase (irreversible)
   Isobutyryl-CoA -> Butanoyl-CoA  (cytoplasm)
   Genes: (SAP1_RS17955 and SAP1_RS10110 and SAP1_RS10765 and SAP1_RS10760 and SAP1_RS15145 and SAP1_RS10110 and SAP1_RS17555 and SAP1_RS14775) or SAP1_RS17955